# Nucleotide metabolism - Cryptococcus neoformans var. grubii H99
KEGG pathway cng01232
Organism: Cryptococcus neoformans var. grubii H99 (Eukaryotes > Fungi > Basidiomycetes > Tremellomycetes)
Projected from a reference pathway through KEGG orthologs, so not all of it need apply to this organism.
Only part of this genome's gene assignments is listed here.
Class: Pathway map

[Deoxyribonucleotide biosynthesis, ADP/GDP/CDP/UDP => dATP/dGTP/dCTP/dUTP (module M00053, complete in this genome)]
(1) ADP => dADP. dADP + Thioredoxin disulfide + H2O <=> Thioredoxin + ADP (R02017, EC 1.17.4.1). Catalysed by ribonucleoside-diphosphate reductase subunit M1: CNAG_02208; ribonucleoside-diphosphate reductase subunit M2: CNAG_01915, CNAG_02663.
(2) dADP <=> dATP. ATP + dADP <=> ADP + dATP (R01137, EC 2.7.4.6). Catalysed by nucleoside-diphosphate kinase: CNAG_02285, CNAG_04577.
(3) New starting compound: GDP => dGDP. dGDP + Thioredoxin disulfide + H2O <=> GDP + Thioredoxin (R02019, EC 1.17.4.1). Catalysed by ribonucleoside-diphosphate reductase subunit M1: CNAG_02208; ribonucleoside-diphosphate reductase subunit M2: CNAG_01915, CNAG_02663.
(4) dGDP <=> dGTP. ATP + dGDP <=> ADP + dGTP (R01857, EC 2.7.4.6). Catalysed by nucleoside-diphosphate kinase: CNAG_02285, CNAG_04577.
(5) New starting compound: CDP => dCDP. dCDP + Thioredoxin disulfide + H2O <=> Thioredoxin + CDP (R02024, EC 1.17.4.1). Catalysed by ribonucleoside-diphosphate reductase subunit M1: CNAG_02208; ribonucleoside-diphosphate reductase subunit M2: CNAG_01915, CNAG_02663.
(6) dCDP <=> dCTP. ATP + dCDP <=> ADP + dCTP (R02326, EC 2.7.4.6). Catalysed by nucleoside-diphosphate kinase: CNAG_02285, CNAG_04577.
(7) New starting compound: UDP <=> dUDP. dUDP + Thioredoxin disulfide + H2O <=> Thioredoxin + UDP (R02018, EC 1.17.4.1). Catalysed by ribonucleoside-diphosphate reductase subunit M1: CNAG_02208; ribonucleoside-diphosphate reductase subunit M2: CNAG_01915, CNAG_02663.
(8) dUDP <=> dUTP. ATP + dUDP <=> ADP + dUTP (R02331, EC 2.7.4.6). Catalysed by nucleoside-diphosphate kinase: CNAG_02285, CNAG_04577.

[Pyrimidine deoxyribonucleotide biosynthesis, UDP => dTTP (module M00938, complete in this genome)]
(1) UDP <=> dUDP. Reaction R02018 (CNAG_02208, CNAG_01915, CNAG_02663), as in step 7 of module M00053.
(2) dUDP <=> dUTP. Reaction R02331 (CNAG_02285, CNAG_04577), as in step 8 of module M00053.
(3) dUTP => dUMP. dUTP + H2O <=> dUMP + Diphosphate (R02100, EC 3.6.1.23). Catalysed by dUTP diphosphatase: CNAG_06141.
(4) dUMP => dTMP. dUMP + 5,10-Methylenetetrahydrofolate <=> Dihydrofolate + dTMP (R02101, EC 2.1.1.45). Catalysed by thymidylate synthase: CNAG_04692.
(5) dTMP => dTDP. ATP + dTMP <=> ADP + dTDP (R02094, EC 2.7.4.9). Catalysed by dTMP kinase: CNAG_02847.
(6) dTDP <=> dTTP. ATP + dTDP <=> ADP + dTTP (R02093, EC 2.7.4.6). Catalysed by nucleoside-diphosphate kinase: CNAG_02285, CNAG_04577.

[Pyrimidine ribonucleotide biosynthesis, UMP => UDP/UTP,CDP/CTP (module M00052, complete in this genome)]
(1) UMP <=> UDP. ATP + UMP <=> ADP + UDP (R00158, EC 2.7.4.14). Catalysed by UMP-CMP kinase: CNAG_05935.
(2) UDP <=> UTP. ATP + UDP <=> ADP + UTP (R00156, EC 2.7.4.6). Catalysed by nucleoside-diphosphate kinase: CNAG_02285, CNAG_04577.
(3) UTP => CTP. ATP + UTP + Ammonia <=> ADP + Orthophosphate + CTP (R00571, EC 6.3.4.2). Catalysed by CTP synthase: CNAG_07502. Alternatively: ATP + UTP + L-Glutamine + H2O <=> ADP + Orthophosphate + CTP + L-Glutamate (R00573, EC 6.3.4.2). Catalysed by CTP synthase: CNAG_07502.
(4) CTP <=> CDP. ATP + CDP <=> ADP + CTP (R00570, EC 2.7.4.6). Catalysed by nucleoside-diphosphate kinase: CNAG_02285, CNAG_04577.

[Adenine ribonucleotide biosynthesis, IMP => ADP,ATP (module M00049, complete in this genome)]
(1) IMP => N6-(1,2-Dicarboxyethyl)-AMP. GTP + IMP + L-Aspartate <=> GDP + Orthophosphate + N6-(1,2-Dicarboxyethyl)-AMP (R01135, EC 6.3.4.4). Catalysed by adenylosuccinate synthase: CNAG_02858.
(2) N6-(1,2-Dicarboxyethyl)-AMP => AMP. N6-(1,2-Dicarboxyethyl)-AMP <=> Fumarate + AMP (R01083, EC 4.3.2.2). Catalysed by adenylosuccinate lyase: CNAG_03270.
(3) AMP <=> ADP. ATP + AMP <=> 2 ADP (R00127, EC 2.7.4.3). Catalysed by adenylate kinase: CNAG_02007; adenylate kinase: CNAG_05597.
(4) ADP <=> ATP. ATP + NDP <=> ADP + Nucleoside triphosphate (R00331, EC 2.7.4.6). Catalysed by nucleoside-diphosphate kinase: CNAG_02285, CNAG_04577.

[Further reactions]
IMP => Inosine. IMP + H2O <=> Inosine + Orthophosphate (R01126, EC 3.1.3.5). Catalysed by 5'-nucleotidase: CNAG_06617.
AMP => Adenosine. AMP + H2O <=> Adenosine + Orthophosphate (R00183, EC 3.1.3.5). Catalysed by 5'-nucleotidase: CNAG_06617.
GDP <=> GTP. ATP + GDP <=> ADP + GTP (R00330, EC 2.7.4.6). Catalysed by nucleoside-diphosphate kinase: CNAG_02285, CNAG_04577.
GMP => Guanosine. GMP + H2O <=> Guanosine + Orthophosphate (R01227, EC 3.1.3.5). Catalysed by 5'-nucleotidase: CNAG_06617.
ADP => AMP. ADP + H2O <=> AMP + Orthophosphate (R00122, EC 3.6.1.5). Catalysed by Golgi apyrase: CNAG_07692.
Adenine <=> AMP. AMP + Diphosphate <=> Adenine + 5-Phospho-alpha-D-ribose 1-diphosphate (R00190, EC 2.4.2.7). Catalysed by adenine phosphoribosyltransferase: CNAG_01390.
GDP => GMP. GDP + H2O <=> GMP + Orthophosphate (R00328, EC 3.6.1.5). Catalysed by Golgi apyrase: CNAG_07692.
dGMP => Deoxyguanosine. dGMP + H2O <=> Deoxyguanosine + Orthophosphate (R01968, EC 3.1.3.5, 3.1.3.89). Catalysed by 5'-nucleotidase: CNAG_06617; 5'-deoxynucleotidase: CNAG_01351.
CDP => CMP. CDP + H2O <=> CMP + Orthophosphate (R00514, EC 3.6.1.5). Catalysed by Golgi apyrase: CNAG_07692.
Cytosine => Uracil. Cytosine + H2O <=> Uracil + Ammonia (R00974, EC 3.5.4.1). Catalysed by cytosine/creatinine deaminase: CNAG_00613.
Uracil => UMP. UMP + Diphosphate <=> Uracil + 5-Phospho-alpha-D-ribose 1-diphosphate (R00966, EC 2.4.2.9). Catalysed by uracil phosphoribosyltransferase: CNAG_02337, CNAG_02344.
UMP => Uridine. UMP + H2O <=> Uridine + Orthophosphate (R00963, EC 3.1.3.5). Catalysed by 5'-nucleotidase: CNAG_06617.
Uridine => UMP. ATP + Uridine <=> ADP + UMP (R00964, EC 2.7.1.48). Catalysed by uridine kinase: CNAG_03367.
Uridine => UMP. GTP + Uridine <=> GDP + UMP (R00968, EC 2.7.1.48). Catalysed by uridine kinase: CNAG_03367.
CMP => Cytidine. CMP + H2O <=> Cytidine + Orthophosphate (R00511, EC 3.1.3.5). Catalysed by 5'-nucleotidase: CNAG_06617.
Cytidine => CMP. ATP + Cytidine <=> ADP + CMP (R00513, EC 2.7.1.48). Catalysed by uridine kinase: CNAG_03367.
CMP <=> CDP. ATP + CMP <=> ADP + CDP (R00512, EC 2.7.4.14). Catalysed by UMP-CMP kinase: CNAG_05935.
Cytidine => CMP. GTP + Cytidine <=> GDP + CMP (R00517, EC 2.7.1.48). Catalysed by uridine kinase: CNAG_03367.
Cytidine => Uridine. Cytidine + H2O <=> Uridine + Ammonia (R01878, EC 3.5.4.5). Catalysed by cytidine deaminase: CNAG_02881.
dCMP => dUMP. dCMP + H2O <=> dUMP + Ammonia (R01663, EC 3.5.4.12). Catalysed by dCMP deaminase: CNAG_06708.
dUMP => dUDP. ATP + dUMP <=> ADP + dUDP (R02098, EC 2.7.4.9). Catalysed by dTMP kinase: CNAG_02847.
dUMP => Deoxyuridine. dUMP + H2O <=> Deoxyuridine + Orthophosphate (R02102, EC 3.1.3.5, 3.1.3.89). Catalysed by 5'-nucleotidase: CNAG_06617; 5'-deoxynucleotidase: CNAG_01351.
dCMP => Deoxycytidine. dCMP + H2O <=> Deoxycytidine + Orthophosphate (R01664, EC 3.1.3.5, 3.1.3.89). Catalysed by 5'-nucleotidase: CNAG_06617; 5'-deoxynucleotidase: CNAG_01351.
dCMP <=> dCDP. ATP + dCMP <=> ADP + dCDP (R01665, EC 2.7.4.14). Catalysed by UMP-CMP kinase: CNAG_05935.
Deoxycytidine => Deoxyuridine. Deoxycytidine + H2O <=> Deoxyuridine + Ammonia (R02485, EC 3.5.4.5). Catalysed by cytidine deaminase: CNAG_02881.
dTMP => Thymidine. dTMP + H2O <=> Thymidine + Orthophosphate (R01569, EC 3.1.3.5, 3.1.3.89). Catalysed by 5'-nucleotidase: CNAG_06617; 5'-deoxynucleotidase: CNAG_01351.
dTDP => dTMP. dTDP + H2O <=> dTMP + Orthophosphate (R02092, EC 3.6.1.5). Catalysed by Golgi apyrase: CNAG_07692.
dTTP => dTDP. dTTP + H2O <=> dTDP + Orthophosphate (R02095, EC 3.6.1.5). Catalysed by Golgi apyrase: CNAG_07692.
Adenosine <=> AMP. ATP + Adenosine <=> ADP + AMP (R00185, EC 2.7.1.20). Catalysed by adenosine kinase: CNAG_06489.
Xanthosine 5'-phosphate => Xanthosine. Xanthosine 5'-phosphate + H2O <=> Xanthosine + Orthophosphate (R02719, EC 3.1.3.5). Catalysed by 5'-nucleotidase: CNAG_06617.
ATP => ADP. ATP + H2O <=> ADP + Orthophosphate (R00086, EC 3.6.1.5). Catalysed by Golgi apyrase: CNAG_07692.
GTP => GDP. GTP + H2O <=> GDP + Orthophosphate (R00335, EC 3.6.1.5). Catalysed by Golgi apyrase: CNAG_07692.
UTP => UDP. UTP + H2O <=> UDP + Orthophosphate (R00159, EC 3.6.1.5). Catalysed by Golgi apyrase: CNAG_07692.
CTP => CDP. CTP + H2O <=> CDP + Orthophosphate (R00569, EC 3.6.1.5). Catalysed by Golgi apyrase: CNAG_07692.
dIDP <=> dITP. ATP + dIDP <=> ADP + dITP (R03530, EC 2.7.4.6). Catalysed by nucleoside-diphosphate kinase: CNAG_02285, CNAG_04577.
2'-Deoxyinosine 5'-phosphate => Deoxyinosine. 2'-Deoxyinosine 5'-phosphate + H2O <=> Deoxyinosine + Orthophosphate (R12958, EC 3.1.3.5, 3.1.3.89). Catalysed by 5'-nucleotidase: CNAG_06617; 5'-deoxynucleotidase: CNAG_01351.
ITP => IDP. ITP + H2O <=> IDP + Orthophosphate (R00719, EC 3.6.1.5). Catalysed by Golgi apyrase: CNAG_07692.
IDP <=> ITP. ATP + IDP <=> ADP + ITP (R00722, EC 2.7.4.6). Catalysed by nucleoside-diphosphate kinase: CNAG_02285, CNAG_04577.
IDP => IMP. IDP + H2O <=> IMP + Orthophosphate (R00961, EC 3.6.1.5). Catalysed by Golgi apyrase: CNAG_07692.
dAMP <=> dADP. ATP + dAMP <=> ADP + dADP (R01547, EC 2.7.4.3). Catalysed by adenylate kinase: CNAG_02007; adenylate kinase: CNAG_05597.
dAMP => Deoxyadenosine. dAMP + H2O <=> Deoxyadenosine + Orthophosphate (R02088, EC 3.1.3.5, 3.1.3.89). Catalysed by 5'-nucleotidase: CNAG_06617; 5'-deoxynucleotidase: CNAG_01351.

[Modules complete in this genome]
Adenine ribonucleotide biosynthesis, IMP => ADP,ATP (M00049)
Pyrimidine ribonucleotide biosynthesis, UMP => UDP/UTP,CDP/CTP (M00052)
Deoxyribonucleotide biosynthesis, ADP/GDP/CDP/UDP => dATP/dGTP/dCTP/dUTP (M00053)
Pyrimidine deoxyribonucleotide biosynthesis, UDP => dTTP (M00938)
